One subsystem of EMBL GEMs Comamonas terrigena NBRC 13299, a genome-scale metabolic model of Comamonas terrigena NBRC 13299: 3 reactions and 3 genes.
The model file names no subsystems; reactions are grouped by the subsystem or pathway that their identifiers have in BiGG, VMH, KEGG or MetaCyc, so a group may be only a fragment of its pathway.

1. Dehydrogluconokinase, EC 2.7.1.13
   ATP + 2 H+ + 2-Dehydro-D-gluconate -> ADP + 6-Phospho-2-dehydro-D-gluconate  (cytosol)

2. Phosphogluconate 2 dehydrogenase, EC 1.1.1.43
   NADPH + 6-Phospho-2-dehydro-D-gluconate <-> 6-Phospho-D-gluconate + 2 H+ + NADP+  (cytosol)
   Genes: CT3_RS07590 [WP_066535434_1]

3. GADktpp, EC 1.1.99.3
   FAD [cytosol] + D-Gluconate [periplasm] <-> FADH2 [cytosol] + 2-Dehydro-D-gluconate [periplasm]
   Genes: CT3_RS17210 [WP_066537088_1] and CT3_RS19245 [WP_066541221_1]

Subsystem: Glycolysis